One subsystem of Model Exported from COBRA Toolbox (emilpaulitz/PCM), a genome-scale metabolic model of an organism or community that the file does not name: 4 reactions and 35 genes.

- H2O, water + H+, proton + Nicotinamide => Ammonia + Nicotinate in the chloroplast. nicotinamide amidohydrolase (EC 3.5.1.19), encoded by GRMZM2G022192_T01.CDS or GRMZM5G819320_T01.CDS or GRMZM2G022192_T03.CDS or GRMZM5G819320_T02.CDS or GRMZM2G022192_T02.CDS or GRMZM2G443495_T02.CDS or GRMZM2G053466_T07.CDS or GRMZM2G169087_T01.CDS or GRMZM2G117614_T01.CDS or GRMZM2G053466_T08.CDS or GRMZM2G117614_T04.CDS or GRMZM2G111309_T01.CDS or GRMZM2G053466_T04.CDS or GRMZM2G443495_T04.CDS or GRMZM2G443495_T05.CDS or GRMZM2G159542_T02.CDS or GRMZM2G117614_T03.CDS or GRMZM2G443495_T01.CDS or GRMZM2G053466_T03.CDS or GRMZM2G159542_T01.CDS or GRMZM2G053466_T01.CDS or GRMZM2G053466_T02.CDS or GRMZM2G103825_T01.CDS or GRMZM2G023023_T01.CDS or GRMZM2G053466_T06.CDS or GRMZM2G443495_T03.CDS or GRMZM2G117614_T02.CDS or GRMZM2G053466_T05.CDS. Evidence and GPR from Uniprot or BRENDA
- H2O, water + Adenosine 5-triphosphate + 5-Phosphoribosyl 1-pyrophosphate + Nicotinate => Adenosine 5-diphosphate + Orthophosphate + Diphosphate, Pyrophosphate + H+, proton + Nicotinic acid ribonucleotide in the chloroplast. 5-phospho-alpha-D-ribose 1-diphosphate:nicotinate ligase (ADP, diphosphate-forming) (EC 6.3.4.21), encoded by Potri.007G045400 or Potri.005G139800. Evidence and GPR from Uniprot or BRENDA
- Adenosine 5-triphosphate + H+, proton + Nicotinic acid ribonucleotide => Diphosphate, Pyrophosphate + Deamino-NAD+ in the chloroplast. ATP:nicotinamide-nucleotide adenylyltransferase (EC 2.7.7.1, 2.7.7.18), encoded by Potri.005G032300 or Potri.013G021900 or Potri.T047200. Evidence and GPR from Uniprot or BRENDA
- H2O, water + Adenosine 5-triphosphate + Glutamine + Deamino-NAD+ => Nicotinamide adenine dinucleotide + Diphosphate, Pyrophosphate + Adenosine 5-monophosphate + Glutamate + H+, proton in the chloroplast. deamido-NAD+:L-glutamine amido-ligase (AMP-forming) (EC 6.3.5.1), encoded by Potri.003G143700 or Potri.001G087400. Evidence and GPR from Uniprot or BRENDA

Genes: GRMZM2G022192_T01.CDS, GRMZM5G819320_T01.CDS, GRMZM2G022192_T03.CDS, GRMZM5G819320_T02.CDS, GRMZM2G022192_T02.CDS, GRMZM2G443495_T02.CDS, GRMZM2G053466_T07.CDS, GRMZM2G169087_T01.CDS, GRMZM2G117614_T01.CDS, GRMZM2G053466_T08.CDS, GRMZM2G117614_T04.CDS, GRMZM2G111309_T01.CDS, GRMZM2G053466_T04.CDS, GRMZM2G443495_T04.CDS, GRMZM2G443495_T05.CDS, GRMZM2G159542_T02.CDS, GRMZM2G117614_T03.CDS, GRMZM2G443495_T01.CDS, GRMZM2G053466_T03.CDS, GRMZM2G159542_T01.CDS, GRMZM2G053466_T01.CDS, GRMZM2G053466_T02.CDS, GRMZM2G103825_T01.CDS, GRMZM2G023023_T01.CDS, GRMZM2G053466_T06.CDS, GRMZM2G443495_T03.CDS, GRMZM2G117614_T02.CDS, GRMZM2G053466_T05.CDS, Potri.003G143700, Potri.001G087400, Potri.007G045400, Potri.005G139800, Potri.005G032300, Potri.013G021900, Potri.T047200

Subsystem: MetaCyc:NAD salvage pathway V (PNC V cycle)